One subsystem of AGORA2 Blautia nov ERR2230064, a genome-scale metabolic model of Blautia nov ERR2230064, version 2.01: 8 reactions and 7 genes.

1. anthranilate synthase, EC 4.1.3.27
   chorismate + L-glutamine -> anthranilate + L-glutamate + H+ + Pyruvate  (cytosol)
   Genes: ERR2230064.contigs.RAST.CDS.859 and ERR2230064.contigs.RAST.CDS.860

2. anthranilate phosphoribosyltransferase, EC 2.4.2.18
   anthranilate + 5-Phospho-alpha-D-ribose 1-diphosphate -> Diphosphate + N-(5-Phospho-D-ribosyl)anthranilate  (cytosol)
   Genes: ERR2230064.contigs.RAST.CDS.861

3. phosphoribosylanthranilate isomerase, EC 5.3.1.24
   N-(5-Phospho-D-ribosyl)anthranilate <-> 1-(2-Carboxyphenylamino)-1-deoxy-D-ribulose 5-phosphate  (cytosol)
   Genes: ERR2230064.contigs.RAST.CDS.863

4. indole-3-glycerol-phosphate synthase, EC 4.1.1.48
   1-(2-Carboxyphenylamino)-1-deoxy-D-ribulose 5-phosphate + H+ -> C-(3-Indolyl)-glycerol 3-phosphate + CO2 + H2O  (cytosol)
   Genes: ERR2230064.contigs.RAST.CDS.862

5. tryptophan synthase (indoleglycerol phosphate), EC 4.2.1.20
   C-(3-Indolyl)-glycerol 3-phosphate + L-serine -> Glyceraldehyde 3-phosphate + H2O + L-tryptophan  (cytosol)
   Genes: ERR2230064.contigs.RAST.CDS.864 and ERR2230064.contigs.RAST.CDS.865

6. (1S,2R)-1-C-(indol-3-yl)glycerol 3-phosphate, EC 4.2.1.20
   C-(3-Indolyl)-glycerol 3-phosphate <-> Glyceraldehyde 3-phosphate + Indole  (cytosol)
   Genes: ERR2230064.contigs.RAST.CDS.865 and ERR2230064.contigs.RAST.CDS.864

7. tryptophan synthase (indole), EC 4.2.1.122, 4.2.1.20
   Indole + L-serine -> H2O + L-tryptophan  (cytosol)
   Genes: ERR2230064.contigs.RAST.CDS.864 and ERR2230064.contigs.RAST.CDS.865

8. anthranilate synthase 2, EC 4.1.3.27
   chorismate + Ammonium -> anthranilate + H2O + H+ + Pyruvate  (cytosol)
   Genes: ERR2230064.contigs.RAST.CDS.859 and ERR2230064.contigs.RAST.CDS.860

Genes: ERR2230064.contigs.RAST.CDS.861, ERR2230064.contigs.RAST.CDS.859, ERR2230064.contigs.RAST.CDS.860, ERR2230064.contigs.RAST.CDS.862, ERR2230064.contigs.RAST.CDS.863, ERR2230064.contigs.RAST.CDS.864, ERR2230064.contigs.RAST.CDS.865

Subsystem: Tryptophan metabolism